One subsystem of EMBL GEMs Lactobacillus vaginalis DSM 5837 ATCC 49540, a genome-scale metabolic model of Lactobacillus vaginalis DSM 5837 ATCC 49540: 61 reactions and 21 genes.
The model file names no subsystems; reactions are grouped by the subsystem or pathway that their identifiers have in BiGG, VMH, KEGG or MetaCyc, so a group may be only a fragment of its pathway.

- 1,2-Diacyl-sn-glycerol (didodecanoyl, n-C12:0) [periplasm] -> 1,2-Diacyl-sn-glycerol (didodecanoyl, n-C12:0) [cytosol]. 1,2 diacylglycerol transport via flipping (periplasm to cytoplasm, n-C12:0), no gene assigned.
- 2-dodecanoyl-sn-glycerol 3-phosphate [periplasm] -> 2-dodecanoyl-sn-glycerol 3-phosphate [cytosol]. 2-Acyl-sn-glycero-3-phosphatidate (n-C12:0) transporter via facilitated diffusion (periplasm), no gene assigned.
- 2-hexadec-9-enoyl-sn-glycerol 3-phosphate [periplasm] -> 2-hexadec-9-enoyl-sn-glycerol 3-phosphate [cytosol]. 2-Acyl-sn-glycero-3-phosphatidate (n-C16:1) transporter via facilitated diffusion (periplasm), no gene assigned.
- 2-Acyl-sn-glycero-3-phosphoethanolamine (n-C12:0) [periplasm] -> 2-Acyl-sn-glycero-3-phosphoethanolamine (n-C12:0) [cytosol]. 2-Acyl-sn-glycero-3-phosphoethanolamine (n-C12:0) transporter via facilitated diffusion (periplasm), no gene assigned.
- 2-Acyl-sn-glycero-3-phosphoethanolamine (n-C14:1) [periplasm] -> 2-Acyl-sn-glycero-3-phosphoethanolamine (n-C14:1) [cytosol]. 2-Acyl-sn-glycero-3-phosphoethanolamine (n-C14:1) transporter via facilitated diffusion (periplasm), no gene assigned.
- 2-Acyl-sn-glycero-3-phosphoethanolamine (n-C16:0) [periplasm] -> 2-Acyl-sn-glycero-3-phosphoethanolamine (n-C16:0) [cytosol]. 2-Acyl-sn-glycero-3-phosphoethanolamine (n-C16:0) transporter via facilitated diffusion (periplasm), no gene assigned.
- 2-Acyl-sn-glycero-3-phosphoethanolamine (n-C18:0) [periplasm] -> 2-Acyl-sn-glycero-3-phosphoethanolamine (n-C18:0) [cytosol]. 2-Acyl-sn-glycero-3-phosphoethanolamine (n-C18:0) transporter via facilitated diffusion (periplasm), no gene assigned.
- 2-Acyl-sn-glycero-3-phosphoethanolamine (n-C18:1) [periplasm] -> 2-Acyl-sn-glycero-3-phosphoethanolamine (n-C18:1) [cytosol]. 2-Acyl-sn-glycero-3-phosphoethanolamine (n-C18:1) transporter via facilitated diffusion (periplasm), no gene assigned.
- 2-Acyl-sn-glycero-3-phosphoglycerol (n-C16:0) [periplasm] -> 2-Acyl-sn-glycero-3-phosphoglycerol (n-C16:0) [cytosol]. 2-Acyl-sn-glycero-3-phosphoglycerol (n-C16:0) transporter via facilitated diffusion (periplasm), no gene assigned.
- Phosphate [cytosol] + D-Glycerate 2-phosphate [periplasm] -> D-Glycerate 2-phosphate [cytosol] + Phosphate [periplasm]. D Glycerate 2 phosphate phosphate antiporter periplasm, encoded by WP_003717783.1.
- Phosphate [cytosol] + 3-Phospho-D-glycerate [periplasm] -> 3-Phospho-D-glycerate [cytosol] + Phosphate [periplasm]. 3 Phospho D glycerate phosphate antiporter periplasm, encoded by WP_003717783.1.
- H+ [periplasm] + 4-Hydroxy-L-threonine [periplasm] <-> 4-Hydroxy-L-threonine [cytosol] + H+ [cytosol]. 4-hydroxy-L-threonine transport, no gene assigned.
- L-Alanine [periplasm] + H+ [periplasm] -> L-Alanine [cytosol] + H+ [cytosol]. L-alanine transport in via proton symport (periplasm), encoded by N4627_RS04860 [WP_040531214_1].
- L-Arabinose [cytosol] + H+ [periplasm] -> H+ [cytosol] + L-Arabinose [periplasm]. L-arabinose transport via proton antiport (periplasm), encoded by N4627_RS08480 [WP_003716470_1].
- ATP [cytosol] + H2O [cytosol] + L-Arginine [periplasm] -> ADP [cytosol] + L-Arginine [cytosol] + H+ [cytosol] + Phosphate [cytosol]. L-arginine transport via ABC system (periplasm) (EC 3.6.3.21), encoded by WP_003716227.1 and N4627_RS04145 [WP_003716979_1].
- Ornithine [cytosol] + L-Arginine [periplasm] <-> L-Arginine [cytosol] + Ornithine [periplasm]. Arginine/ornithine antiporter (periplasm), encoded by WP_003716496.1.
- Ornithine [cytosol] + Putrescine [periplasm] <-> Putrescine [cytosol] + Ornithine [periplasm]. Putrescine/ornithine antiporter (periplasm), no gene assigned.
- L-Aspartate [periplasm] + H+ [periplasm] -> L-Aspartate [cytosol] + H+ [cytosol]. L-aspartate transport in via proton symport (periplasm), encoded by N4627_RS08630 [WP_040530662_1].
- Beta-Alanine [periplasm] + H+ [periplasm] -> Beta-Alanine [cytosol] + H+ [cytosol]. Beta-alanine transport in via proton symport (periplasm), encoded by N4627_RS04860 [WP_040531214_1].
- H+ [periplasm] + Benzyl alcohol [periplasm] -> H+ [cytosol] + Benzyl alcohol [cytosol]. Benzyl alcohol transport in via proton symport (periplasm), no gene assigned.
- ATP [cytosol] + H2O [cytosol] + Calcium [periplasm] -> ADP [cytosol] + Calcium [cytosol] + H+ [cytosol] + Phosphate [cytosol]. Calcium transport via ABC system (periplasm) (EC 3.6.3.8), encoded by WP_003716534.1.
- Catechol [periplasm] <-> Catechol [cytosol]. Catechol transport via diffusion   periplasm, no gene assigned.
- D-Alanine [periplasm] + H+ [periplasm] -> D-Alanine [cytosol] + H+ [cytosol]. D-alanine transport in via proton symport (periplasm), encoded by N4627_RS04860 [WP_040531214_1].
- H+ [periplasm] + D Arabinose [cytosol] -> H+ [cytosol] + D Arabinose [periplasm]. D-arabinose transport via proton antiport (periplasm), encoded by N4627_RS08480 [WP_003716470_1] or N4627_RS00835 [WP_003717774_1].
- H+ [periplasm] + D-Serine [periplasm] -> H+ [cytosol] + D-Serine [cytosol]. D-serine transport in via proton symport (periplasm), encoded by N4627_RS04860 [WP_040531214_1].
- GTP [cytosol] + H2O [cytosol] + Fe2+ [periplasm] -> Fe2+ [cytosol] + GDP [cytosol] + H+ [cytosol] + Phosphate [cytosol]. Iron (II) transport via ABC system (GTP) (periplasm), encoded by ychF [WP_003716213_1].
- GTP [cytosol] + H2O [cytosol] + Fe3+ [periplasm] -> Fe3+ [cytosol] + GDP [cytosol] + H+ [cytosol] + Phosphate [cytosol]. Iron (III) transport via ABC system (GTP) (periplasm), encoded by ychF [WP_003716213_1].
- Fructoselysine [periplasm] + H+ [periplasm] -> Fructoselysine [cytosol] + H+ [cytosol]. Fructoselysine transport via proton symport (periplasm), no gene assigned.
- D-Galactonate [periplasm] + H+ [periplasm] -> D-Galactonate [cytosol] + H+ [cytosol]. D-galactonate transport via proton symport (periplasm), encoded by WP_003717540.1.
- D-Galactarate [periplasm] + H+ [periplasm] <-> D-Galactarate [cytosol] + H+ [cytosol]. D-galactarte transport via proton symport, reversible (periplasm), encoded by WP_003717540.1.
- D-Galacturonate [periplasm] + H+ [periplasm] <-> D-Galacturonate [cytosol] + H+ [cytosol]. D-galacturonate transport via proton symport, reversible (periplasm), no gene assigned.
- D-Glucarate [periplasm] + H+ [periplasm] <-> D-Glucarate [cytosol] + H+ [cytosol]. D-glucarate transport via proton symport, reversible (periplasm), encoded by WP_003717540.1.
- D-Glucuronate [periplasm] + H+ [periplasm] <-> D-Glucuronate [cytosol] + H+ [cytosol]. D-glucuronate transport via proton symport, reversible (periplasm), no gene assigned.
- L-Glutamate [periplasm] + H+ [periplasm] <-> L-Glutamate [cytosol] + H+ [cytosol]. L-glutamate transport via proton symport, reversible (periplasm), encoded by N4627_RS08630 [WP_040530662_1].
- Phosphate [cytosol] + Glycerol 3-phosphate [periplasm] -> Glycerol 3-phosphate [cytosol] + Phosphate [periplasm]. Glycerol-3-phosphate : phosphate antiporter (periplasm), encoded by N4627_RS02515 [WP_003717717_1].
- (R)-Glycerate [periplasm] + H+ [periplasm] <-> (R)-Glycerate [cytosol] + H+ [cytosol]. D-glycerate transport via proton symport, reversible (periplasm), encoded by WP_003717540.1.
- Glycine [periplasm] + H+ [periplasm] -> Glycine [cytosol] + H+ [cytosol]. Glycine transport in via proton symport (periplasm), encoded by N4627_RS04860 [WP_040531214_1].
- H2O [periplasm] <-> H2O [cytosol]. H2O transport via diffusion (periplasm), spontaneous (no gene).
- ATP [cytosol] + H2O [cytosol] + L-Histidine [periplasm] -> ADP [cytosol] + H+ [cytosol] + L-Histidine [cytosol] + Phosphate [cytosol]. L-histidine transport via ABC system (periplasm) (EC 3.6.3.21), encoded by WP_003716227.1 and N4627_RS04145 [WP_003716979_1].
- H+ [periplasm] + L-Histidine [periplasm] <-> H+ [cytosol] + L-Histidine [cytosol]. L-histidine reversible transport via proton symport (periplasm), no gene assigned.
- ATP [cytosol] + H2O [cytosol] + L-Lysine [periplasm] -> ADP [cytosol] + H+ [cytosol] + L-Lysine [cytosol] + Phosphate [cytosol]. L-lysine transport via ABC system (periplasm) (EC 3.6.3.21), encoded by WP_003716227.1 and N4627_RS04145 [WP_003716979_1].
- H+ [periplasm] + L-Lysine [periplasm] -> H+ [cytosol] + L-Lysine [cytosol]. L-lysine transport in via proton symport (periplasm), encoded by WP_003716634.1.
- ATP [cytosol] + H2O [cytosol] + 1,2-didodecanoyl-sn-glycerol 3-phosphate [cytosol] -> ADP [cytosol] + H+ [cytosol] + Phosphate [cytosol] + 1,2-didodecanoyl-sn-glycerol 3-phosphate [periplasm]. Phosphatidate transport via ABC system (n-C12:0, periplasm), encoded by WP_003717646.1.
- ATP [cytosol] + H2O [cytosol] + 1,2-dihexadecanoyl-sn-glycerol 3-phosphate [cytosol] -> ADP [cytosol] + H+ [cytosol] + Phosphate [cytosol] + 1,2-dihexadecanoyl-sn-glycerol 3-phosphate [periplasm]. Phosphatidate transport via ABC system (n-C16:0, periplasm), encoded by WP_003717646.1.
- ATP [cytosol] + H2O [cytosol] + 1,2-dihexadec-9-enoyl-sn-glycerol 3-phosphate [cytosol] -> ADP [cytosol] + H+ [cytosol] + Phosphate [cytosol] + 1,2-dihexadec-9-enoyl-sn-glycerol 3-phosphate [periplasm]. Phosphatidate transport via ABC system (n-C16:1, periplasm), encoded by WP_003717646.1.
- ATP [cytosol] + H2O [cytosol] + Phosphatidylethanolamine (didodecanoyl, n-C12:0) [cytosol] -> ADP [cytosol] + H+ [cytosol] + Phosphate [cytosol] + Phosphatidylethanolamine (didodecanoyl, n-C12:0) [periplasm]. Phosphatidylethanolamine transport via ABC system (n-C12:0, periplasm), encoded by WP_003717646.1 or N4627_RS02155 [WP_040531723_1].
- ATP [cytosol] + H2O [cytosol] + Phosphatidylethanolamine (ditetradecanoyl, n-C14:0) [cytosol] -> ADP [cytosol] + H+ [cytosol] + Phosphate [cytosol] + Phosphatidylethanolamine (ditetradecanoyl, n-C14:0) [periplasm]. Phosphatidylethanolamine transport via ABC system (n-C14:0, periplasm), encoded by WP_003717646.1.
- ATP [cytosol] + H2O [cytosol] + Phosphatidylethanolamine (ditetradec-7-enoyl, n-C14:1) [cytosol] -> ADP [cytosol] + H+ [cytosol] + Phosphate [cytosol] + Phosphatidylethanolamine (ditetradec-7-enoyl, n-C14:1) [periplasm]. Phosphatidylethanolamine transport via ABC system (n-C14:1, periplasm), encoded by WP_003717646.1.
- ATP [cytosol] + H2O [cytosol] + Phosphatidylethanolamine (dihexadecanoyl, n-C16:0) [cytosol] -> ADP [cytosol] + H+ [cytosol] + Phosphate [cytosol] + Phosphatidylethanolamine (dihexadecanoyl, n-C16:0) [periplasm]. Phosphatidylethanolamine transport via ABC system (n-C16:0, periplasm), encoded by WP_003717646.1 or N4627_RS02155 [WP_040531723_1].
- ATP [cytosol] + H2O [cytosol] + Phosphatidylethanolamine (dioctadecanoyl, n-C18:0) [cytosol] -> ADP [cytosol] + H+ [cytosol] + Phosphate [cytosol] + Phosphatidylethanolamine (dioctadecanoyl, n-C18:0) [periplasm]. Phosphatidylethanolamine transport via ABC system (n-C18:0, periplasm), encoded by WP_003717646.1 or N4627_RS02155 [WP_040531723_1].
- ATP [cytosol] + H2O [cytosol] + Phosphatidylethanolamine (dioctadec-11-enoyl, n-C18:1) [cytosol] -> ADP [cytosol] + H+ [cytosol] + Phosphate [cytosol] + Phosphatidylethanolamine (dioctadec-11-enoyl, n-C18:1) [periplasm]. Phosphatidylethanolamine transport via ABC system (n-C18:1, periplasm), encoded by WP_003717646.1 or N4627_RS02155 [WP_040531723_1].
- Phosphate [cytosol] + Phosphoenolpyruvate [periplasm] -> Phosphoenolpyruvate [cytosol] + Phosphate [periplasm]. Phosphoenolpyruvate phosphate antiporter periplasm, encoded by WP_003717783.1.
- ATP [cytosol] + H2O [cytosol] + Phosphatidylglycerol (dihexadecanoyl, n-C16:0) [cytosol] -> ADP [cytosol] + H+ [cytosol] + Phosphate [cytosol] + Phosphatidylglycerol (dihexadecanoyl, n-C16:0) [periplasm]. Phosphatidylglycerol transport via ABC system (n-C16:0, periplasm), encoded by WP_003717646.1.
- ATP [cytosol] + L-Cysteine [cytosol] + H2O [cytosol] -> ADP [cytosol] + H+ [cytosol] + Phosphate [cytosol] + L-Cysteine [periplasm]. L-cysteine export via ABC system (cytoplasm to periplasm) (EC 3.6.3.21), encoded by cydD [WP_003717702_1] and WP_003717703.1.
- ATP [cytosol] + H2O [cytosol] + L-Cysteine [periplasm] -> ADP [cytosol] + L-Cysteine [cytosol] + H+ [cytosol] + Phosphate [cytosol]. L-cysteine uptake via ABC system (periplasm) (EC 3.6.3.21), encoded by N4627_RS04075 [WP_003716964_1] and WP_003717505.1 and N4627_RS01435 [WP_003717507_1].
- ATP [cytosol] + Reduced glutathione [cytosol] + H2O [cytosol] -> ADP [cytosol] + H+ [cytosol] + Phosphate [cytosol] + Reduced glutathione [periplasm]. Glutathione export via ABC system (cytoplasm to periplasm), encoded by cydD [WP_003717702_1] and WP_003717703.1.
- ATP [cytosol] + H2O [cytosol] + Reduced glutathione [periplasm] -> ADP [cytosol] + Reduced glutathione [cytosol] + H+ [cytosol] + Phosphate [cytosol]. Reduced glutathione via ABC system (periplasm), no gene assigned.
- Lactose [cytosol] + H+ [periplasm] -> H+ [cytosol] + Lactose [periplasm]. Lactose transport via proton aniport (periplasm), encoded by N4627_RS08480 [WP_003716470_1].
- H+ [periplasm] + Lactose [periplasm] <-> H+ [cytosol] + Lactose [cytosol]. Lactose transport via proton symport (periplasm), no gene assigned.
- H+ [periplasm] + Melibiose [periplasm] -> H+ [cytosol] + Melibiose [cytosol]. Melibiose transport in via symport (periplasm), encoded by N4627_RS08605 [WP_003716443_1].
- Melibiose [cytosol] + H+ [periplasm] -> H+ [cytosol] + Melibiose [periplasm]. Melibiose transport in via antiport (periplasm), encoded by N4627_RS08480 [WP_003716470_1].

Subsystem: Transport, Inner Membrane